Pathway: Microbial metabolism in diverse environments - Shewanella sp. Pdp11
KEGG pathway shep01120
Organism: Shewanella sp. Pdp11 (Prokaryotes > Bacteria > other Gammaproteobacteria > Shewanella)
The steps and any description are KEGG's general ones. This genome's genes are matched to them by orthology.
Only part of this genome's gene assignments is listed here.
Class: Pathway map

C4-dicarboxylic acid cycle, phosphoenolpyruvate carboxykinase type (module M00170, partly present)
1. Phosphoenolpyruvate <=> Oxaloacetate. Orthophosphate + Oxaloacetate <=> H2O + Phosphoenolpyruvate + CO2 (R00345, EC 4.1.1.31). Catalysed by phosphoenolpyruvate carboxylase: AYJ58_04025.
2. Oxaloacetate <=> L-Aspartate. Reaction R00355.
3. L-Aspartate <=> Oxaloacetate. Reaction R00355.
4. Oxaloacetate <=> Phosphoenolpyruvate. ATP + Oxaloacetate <=> ADP + Phosphoenolpyruvate + CO2 (R00341, EC 4.1.1.49). Catalysed by phosphoenolpyruvate carboxykinase (ATP): AYJ58_02020.

Further reactions
- 3-Hydroxypropionyl-CoA <=> Propenoyl-CoA. 3-Hydroxypropionyl-CoA <=> Propenoyl-CoA + H2O (R03045, EC 4.2.1.17). Catalysed by 3-hydroxyacyl-CoA dehydrogenase / enoyl-CoA hydratase / 3-hydroxybutyryl-CoA epimerase: fadJ (AYJ58_16085); 3-hydroxyacyl-CoA dehydrogenase / enoyl-CoA hydratase / 3-hydroxybutyryl-CoA epimerase / enoyl-CoA isomerase: fadB (AYJ58_02675).
- Succinate <=> Fumarate. Quinone + Succinate <=> Hydroquinone + Fumarate (R02164, EC 1.3.5.1). Catalysed by succinate dehydrogenase flavoprotein subunit: sdhA (AYJ58_14830); succinate dehydrogenase iron-sulfur subunit: sdhB (AYJ58_14825); succinate dehydrogenase membrane anchor subunit: sdhD (AYJ58_14835); succinate dehydrogenase iron-sulfur subunit: frdB (AYJ58_04730).
- Fumarate <=> (S)-Malate. (S)-Malate <=> Fumarate + H2O (R01082, EC 4.2.1.2). Catalysed by fumarate hydratase, class I: AYJ58_12205; fumarate hydratase, class II: fumC (AYJ58_05445).
- Crotonoyl-CoA <=> (S)-3-Hydroxybutanoyl-CoA. (S)-3-Hydroxybutanoyl-CoA <=> Crotonoyl-CoA + H2O (R03026, EC 4.2.1.17). Catalysed by 3-hydroxyacyl-CoA dehydrogenase / enoyl-CoA hydratase / 3-hydroxybutyryl-CoA epimerase: fadJ; 3-hydroxyacyl-CoA dehydrogenase / enoyl-CoA hydratase / 3-hydroxybutyryl-CoA epimerase / enoyl-CoA isomerase: fadB.
- (S)-3-Hydroxybutanoyl-CoA <=> Acetoacetyl-CoA. (S)-3-Hydroxybutanoyl-CoA + NAD+ <=> Acetoacetyl-CoA + NADH + H+ (R01975, EC 1.1.1.35). Catalysed by 3-hydroxyacyl-CoA dehydrogenase / enoyl-CoA hydratase / 3-hydroxybutyryl-CoA epimerase: fadJ; 3-hydroxyacyl-CoA dehydrogenase / enoyl-CoA hydratase / 3-hydroxybutyryl-CoA epimerase / enoyl-CoA isomerase: fadB.
- Succinate <=> Succinyl-CoA. ATP + Succinate + CoA <=> ADP + Orthophosphate + Succinyl-CoA (R00405, EC 6.2.1.5). Catalysed by succinyl-CoA synthetase beta subunit: sucC (AYJ58_14810).
- 2-Oxoglutarate <=> Isocitrate. Isocitrate + NADP+ <=> 2-Oxoglutarate + CO2 + NADPH + H+ (R00267, EC 1.1.1.42). Catalysed by isocitrate dehydrogenase: AYJ58_14625.
- Oxaloacetate + Acetyl-CoA <=> Citrate. Citrate + CoA <=> Acetyl-CoA + H2O + Oxaloacetate (R00351, EC 2.3.3.1). Catalysed by citrate synthase: gltA (AYJ58_14845).
- Isocitrate <=> Oxalosuccinate. Isocitrate + NADP+ <=> Oxalosuccinate + NADPH + H+ (R01899, EC 1.1.1.42). Catalysed by isocitrate dehydrogenase: AYJ58_14625.
- Oxalosuccinate <=> 2-Oxoglutarate. Oxalosuccinate <=> 2-Oxoglutarate + CO2 (R00268, EC 1.1.1.42). Catalysed by isocitrate dehydrogenase: AYJ58_14625.
- 2-Oxoglutarate <=> L-Glutamate. L-Glutamate + NADP+ + H2O <=> 2-Oxoglutarate + Ammonia + NADPH + H+ (R00248, EC 1.4.1.13). Catalysed by glutamate synthase (NADPH) large chain: gltB (AYJ58_08850); glutamate synthase (NADPH) small chain: AYJ58_08845.
- 3-Phospho-D-glyceroyl phosphate <=> D-Glyceraldehyde 3-phosphate. D-Glyceraldehyde 3-phosphate + Orthophosphate + NAD+ <=> 3-Phospho-D-glyceroyl phosphate + NADH + H+ (R01061, EC 1.2.1.12). Catalysed by glyceraldehyde 3-phosphate dehydrogenase (phosphorylating): AYJ58_12810.
- 5-Oxopentanoate <=> Glutarate. 5-Oxopentanoate + NAD+ + H2O <=> Glutarate + NADH + H+ (R02401, EC 1.2.1.20). Catalysed by succinate-semialdehyde dehydrogenase / glutarate-semialdehyde dehydrogenase: gabD (AYJ58_08450).
- Glycine <=> L-Serine. 5,10-Methylenetetrahydrofolate + Glycine + H2O <=> Tetrahydrofolate + L-Serine (R00945, EC 2.1.2.1). Catalysed by glycine hydroxymethyltransferase: glyA (AYJ58_18190).
- 2-Phospho-D-glycerate <=> Phosphoenolpyruvate. 2-Phospho-D-glycerate <=> Phosphoenolpyruvate + H2O (R00658, EC 4.2.1.11). Catalysed by enolase 1/2/3: eno (AYJ58_18055).
- 5-Carboxy-2-pentenoyl-CoA <=> (3S)-3-Hydroxyadipyl-CoA. 5-Carboxy-2-pentenoyl-CoA + H2O <=> (3S)-3-Hydroxyadipyl-CoA (R06942, EC 4.2.1.17). Catalysed by 3-hydroxyacyl-CoA dehydrogenase / enoyl-CoA hydratase / 3-hydroxybutyryl-CoA epimerase: fadJ; 3-hydroxyacyl-CoA dehydrogenase / enoyl-CoA hydratase / 3-hydroxybutyryl-CoA epimerase / enoyl-CoA isomerase: fadB.
- (3S)-3-Hydroxyadipyl-CoA <=> 3-Oxoadipyl-CoA. (3S)-3-Hydroxyadipyl-CoA + NAD+ <=> 3-Oxoadipyl-CoA + NADH + H+ (R06941, EC 1.1.1.35). Catalysed by 3-hydroxyacyl-CoA dehydrogenase / enoyl-CoA hydratase / 3-hydroxybutyryl-CoA epimerase: fadJ; 3-hydroxyacyl-CoA dehydrogenase / enoyl-CoA hydratase / 3-hydroxybutyryl-CoA epimerase / enoyl-CoA isomerase: fadB.
- 5,10-Methylenetetrahydrofolate <=> 5-Methyltetrahydrofolate. 5-Methyltetrahydrofolate + NAD+ <=> 5,10-Methylenetetrahydrofolate + NADH + H+ (R07168, EC 1.5.1.54). Catalysed by methylenetetrahydrofolate reductase (NADH): metF (AYJ58_05560).
- L-Aspartate <=> 4-Phospho-L-aspartate. ATP + L-Aspartate <=> ADP + 4-Phospho-L-aspartate (R00480, EC 2.7.2.4). Catalysed by bifunctional aspartokinase / homoserine dehydrogenase 1: thrA (AYJ58_17925).
- 3-Oxopropanoate <=> Acetyl-CoA. 3-Oxopropanoate + CoA + NAD+ <=> Acetyl-CoA + CO2 + NADH + H+ (R00705, EC 1.2.1.18, 1.2.1.27). Catalysed by malonate-semialdehyde dehydrogenase (acetylating) / methylmalonate-semialdehyde dehydrogenase: AYJ58_08365.
- 3-Oxopropanoate <=> Acetyl-CoA. 3-Oxopropanoate + CoA + NADP+ <=> Acetyl-CoA + CO2 + NADPH + H+ (R00706, EC 1.2.1.18). Catalysed by malonate-semialdehyde dehydrogenase (acetylating) / methylmalonate-semialdehyde dehydrogenase: AYJ58_08365.
- Adenylyl sulfate <=> 3'-Phosphoadenylyl sulfate. ATP + Adenylyl sulfate <=> ADP + 3'-Phosphoadenylyl sulfate (R00509, EC 2.7.1.25). Catalysed by adenylylsulfate kinase: AYJ58_07270.
- Nitrite <=> Nitrate. Nitrite + Acceptor + H2O <=> Nitrate + Reduced acceptor (R00798, EC 1.7.99.-). Catalysed by nitrate reductase (cytochrome), electron transfer subunit: AYJ58_06735.
- Pyruvate <=> Phosphoenolpyruvate. ATP + Pyruvate <=> ADP + Phosphoenolpyruvate (R00200, EC 2.7.1.40). Catalysed by pyruvate kinase: AYJ58_12675.
- Pyruvate <=> Acetyl-CoA. Pyruvate + CoA + NAD+ <=> Acetyl-CoA + CO2 + NADH + H+ (R00209, EC 1.2.1.104). Catalysed by pyruvate dehydrogenase E1 component: aceE (AYJ58_04840); pyruvate dehydrogenase E2 component (dihydrolipoyllysine-residue acetyltransferase): aceF (AYJ58_04845).
- Succinate semialdehyde <=> Succinate. Succinate semialdehyde + NAD+ + H2O <=> Succinate + NADH + H+ (R00713, EC 1.2.1.16). Catalysed by succinate-semialdehyde dehydrogenase / glutarate-semialdehyde dehydrogenase: gabD.
- Succinate semialdehyde <=> Succinate. Succinate semialdehyde + NADP+ + H2O <=> Succinate + NADPH + H+ (R00714, EC 1.2.1.16, 1.2.1.79). Catalysed by succinate-semialdehyde dehydrogenase / glutarate-semialdehyde dehydrogenase: gabD.
- L-Glutamate <=> L-Glutamine. 2 L-Glutamate + NADP+ <=> L-Glutamine + 2-Oxoglutarate + NADPH + H+ (R00114, EC 1.4.1.13). Catalysed by glutamate synthase (NADPH) large chain: gltB; glutamate synthase (NADPH) small chain: AYJ58_08845.
- L-Glutamyl-tRNA(Glu) <=> (S)-4-Amino-5-oxopentanoate. L-Glutamyl-tRNA(Glu) + NADPH + H+ <=> (S)-4-Amino-5-oxopentanoate + tRNA(Glu) + NADP+ (R04109, EC 1.2.1.70). Catalysed by glutamyl-tRNA reductase: hemA (AYJ58_20500).
- 5-Aminolevulinate <=> Porphobilinogen. 2 5-Aminolevulinate <=> Porphobilinogen + 2 H2O (R00036, EC 4.2.1.24). Catalysed by porphobilinogen synthase: AYJ58_11915.
- L-Serine <=> 5,10-Methylenetetrahydromethanopterin. L-Serine + 5,6,7,8-Tetrahydromethanopterin <=> 5,10-Methylenetetrahydromethanopterin + Glycine + H2O (R09099, EC 2.1.2.1). Catalysed by glycine hydroxymethyltransferase: glyA.
- Formate <=> CO2. Formate + NAD+ <=> H+ + CO2 + NADH (R00519, EC 1.17.1.9). Catalysed by formate dehydrogenase subunit gamma: AYJ58_03930.
- D-Gluconic acid <=> 6-Phospho-D-gluconate. ATP + D-Gluconic acid <=> ADP + 6-Phospho-D-gluconate (R01737, EC 2.7.1.12). Catalysed by gluconokinase: idnK (AYJ58_04210).
- 3-Hydroxypimeloyl-CoA <=> 3-Oxopimeloyl-CoA. 3-Hydroxypimeloyl-CoA + NAD+ <=> 3-Oxopimeloyl-CoA + NADH + H+ (R05305, EC 1.1.1.35). Catalysed by 3-hydroxyacyl-CoA dehydrogenase / enoyl-CoA hydratase / 3-hydroxybutyryl-CoA epimerase: fadJ; 3-hydroxyacyl-CoA dehydrogenase / enoyl-CoA hydratase / 3-hydroxybutyryl-CoA epimerase / enoyl-CoA isomerase: fadB.
- Ammonia <=> L-Glutamine. ATP + L-Glutamate + Ammonia <=> ADP + Orthophosphate + L-Glutamine (R00253, EC 6.3.1.2). Catalysed by glutamine synthetase: AYJ58_12725.
- O-Phospho-L-serine <=> L-Serine. O-Phospho-L-serine + H2O <=> L-Serine + Orthophosphate (R00582, EC 3.1.3.3). Catalysed by phosphoserine phosphatase: AYJ58_18505.
- L-Homoserine <=> L-Aspartate 4-semialdehyde. L-Homoserine + NAD+ <=> L-Aspartate 4-semialdehyde + NADH + H+ (R01773, EC 1.1.1.3). Catalysed by bifunctional aspartokinase / homoserine dehydrogenase 1: thrA.
- L-Homoserine <=> L-Aspartate 4-semialdehyde. L-Homoserine + NADP+ <=> L-Aspartate 4-semialdehyde + NADPH + H+ (R01775, EC 1.1.1.3). Catalysed by bifunctional aspartokinase / homoserine dehydrogenase 1: thrA.
- LL-2,6-Diaminoheptanedioate <=> meso-2,6-Diaminoheptanedioate (R02735, EC 5.1.1.7). Catalysed by diaminopimelate epimerase: dapF (AYJ58_04660).
- (2E)-5-Methylhexa-2,4-dienoyl-CoA <=> 3-Hydroxy-5-methylhex-4-enoyl-CoA. (2E)-5-Methylhexa-2,4-dienoyl-CoA + H2O <=> 3-Hydroxy-5-methylhex-4-enoyl-CoA (R08093, EC 4.2.1.17). Catalysed by 3-hydroxyacyl-CoA dehydrogenase / enoyl-CoA hydratase / 3-hydroxybutyryl-CoA epimerase: fadJ; 3-hydroxyacyl-CoA dehydrogenase / enoyl-CoA hydratase / 3-hydroxybutyryl-CoA epimerase / enoyl-CoA isomerase: fadB.
- 3-Hydroxy-5-methylhex-4-enoyl-CoA <=> 5-Methyl-3-oxo-4-hexenoyl-CoA. 3-Hydroxy-5-methylhex-4-enoyl-CoA + NAD+ <=> 5-Methyl-3-oxo-4-hexenoyl-CoA + NADH + H+ (R08094, EC 1.1.1.35). Catalysed by 3-hydroxyacyl-CoA dehydrogenase / enoyl-CoA hydratase / 3-hydroxybutyryl-CoA epimerase: fadJ; 3-hydroxyacyl-CoA dehydrogenase / enoyl-CoA hydratase / 3-hydroxybutyryl-CoA epimerase / enoyl-CoA isomerase: fadB.
- O-Phospho-L-serine <=> 3-Phosphonooxypyruvate. O-Phospho-L-serine + 2-Oxoglutarate <=> 3-Phosphonooxypyruvate + L-Glutamate (R04173, EC 2.6.1.52). Catalysed by phosphoserine aminotransferase: AYJ58_13710.
- 2,3,4,5-Tetrahydrodipicolinate <=> (2S,4S)-4-Hydroxy-2,3,4,5-tetrahydrodipicolinate. 2,3,4,5-Tetrahydrodipicolinate + NAD+ + H2O <=> (2S,4S)-4-Hydroxy-2,3,4,5-tetrahydrodipicolinate + NADH + H+ (R04198, EC 1.17.1.8). Catalysed by 4-hydroxy-tetrahydrodipicolinate reductase: AYJ58_19420.
- 2,3,4,5-Tetrahydrodipicolinate <=> (2S,4S)-4-Hydroxy-2,3,4,5-tetrahydrodipicolinate. 2,3,4,5-Tetrahydrodipicolinate + NADP+ + H2O <=> (2S,4S)-4-Hydroxy-2,3,4,5-tetrahydrodipicolinate + NADPH + H+ (R04199, EC 1.17.1.8). Catalysed by 4-hydroxy-tetrahydrodipicolinate reductase: AYJ58_19420.
- Protoanemonin <=> cis-Acetylacrylate. Protoanemonin + H2O <=> cis-Acetylacrylate (R05510, EC 3.1.1.45). Catalysed by carboxymethylenebutenolidase: AYJ58_19930.
- 2,3,4,5-Tetrahydrodipicolinate <=> N-Succinyl-2-L-amino-6-oxoheptanedioate. Succinyl-CoA + 2,3,4,5-Tetrahydrodipicolinate + H2O <=> CoA + N-Succinyl-2-L-amino-6-oxoheptanedioate (R04365, EC 2.3.1.117). Catalysed by 2,3,4,5-tetrahydropyridine-2,6-dicarboxylate N-succinyltransferase: dapD (AYJ58_09990).
- cis-4-Carboxymethylenebut-2-en-4-olide <=> 2-Maleylacetate. cis-4-Carboxymethylenebut-2-en-4-olide + H2O <=> 2-Maleylacetate (R03893, EC 3.1.1.45). Catalysed by carboxymethylenebutenolidase: AYJ58_19930.
- cis-2-Chloro-4-carboxymethylenebut-2-en-1,4-olide <=> 2-Chloromaleylacetate. cis-2-Chloro-4-carboxymethylenebut-2-en-1,4-olide + H2O <=> 2-Chloromaleylacetate (R05511, EC 3.1.1.45). Catalysed by carboxymethylenebutenolidase: AYJ58_19930.
- trans-4-Carboxymethylenebut-2-en-4-olide <=> 2-Maleylacetate. trans-4-Carboxymethylenebut-2-en-4-olide + H2O <=> 2-Maleylacetate (R06838, EC 3.1.1.45). Catalysed by carboxymethylenebutenolidase: AYJ58_19930.
- 2,5-Dichloro-carboxymethylenebut-2-en-4-olide <=> 2,5-Dichloro-4-oxohex-2-enedioate. 2,5-Dichloro-carboxymethylenebut-2-en-4-olide + H2O <=> 2,5-Dichloro-4-oxohex-2-enedioate (R06835, EC 3.1.1.45). Catalysed by carboxymethylenebutenolidase: AYJ58_19930.
- 5-Fluoromuconolactone <=> 2-Maleylacetate. 5-Fluoromuconolactone + H2O <=> 2-Maleylacetate + Hydrofluoric acid (R08120, EC 3.1.1.45). Catalysed by carboxymethylenebutenolidase: AYJ58_19930.
- 4-Fluoromuconolactone <=> 2-Maleylacetate. 4-Fluoromuconolactone + H2O <=> 2-Maleylacetate + Hydrofluoric acid (R08121, EC 3.1.1.45). Catalysed by carboxymethylenebutenolidase: AYJ58_19930.
- 2,3,5-Trichlorodienelactone <=> 2,3,5-Trichloromaleylacetate. 2,3,5-Trichlorodienelactone + H2O <=> 2,3,5-Trichloromaleylacetate (R09136, EC 3.1.1.45). Catalysed by carboxymethylenebutenolidase: AYJ58_19930.
- 3-Chloro-2-methyldienelactone <=> 3-Chloro-2-methylmaleylacetate. 3-Chloro-2-methyldienelactone + H2O <=> 3-Chloro-2-methylmaleylacetate (R09220, EC 3.1.1.45). Catalysed by carboxymethylenebutenolidase: AYJ58_19930.
- 2-Chloro-5-methyl-cis-dienelactone <=> 2-Chloro-5-methylmaleylacetate. 2-Chloro-5-methyl-cis-dienelactone + H2O <=> 2-Chloro-5-methylmaleylacetate (R09222, EC 3.1.1.45). Catalysed by carboxymethylenebutenolidase: AYJ58_19930.

Other genes on the map
- prpB (AYJ58_04390): methylisocitrate lyase [K03417; EC 4.1.3.30]

Modules complete in this genome
- Assimilatory sulfate reduction, sulfate => H2S (M00176)
- Methylcitrate cycle (M00982)
